Model Exported from COBRA Toolbox (pwendering/COMMIT): Reactions with no subsystem (part 2 of 8)
Organism: an organism or community that the file does not name
1636 reactions and 866 genes.

- Undecaprenyl diphospho N acetyl glucosamine + UDP-N-acetyl-alpha-D-mannosamine => H+ + 2 UDP + 2 N Acetyl beta D mannosaminyl 1 4 N acetyl D glucosaminyldiphosphoundecaprenol in the cytosol. MNXR141004_c, encoded by Soil522|Soil522.peg.2648 or Soil522|Soil522.peg.3317.
- ATP + UMP => UDP + ADP in the cytosol. MNXR105118_c, encoded by Soil522|Soil522.peg.250.
- UMP + Phosphate => Uracil + alpha-D-ribose 1,5-bisphosphate in the cytosol. MNXR114153_c, encoded by Soil522|Soil522.peg.209.
- 5,6-dihydrouracil + NAD+ <=> H+ + NADH + Uracil in the cytosol. MNXR97816_c, encoded by Soil522|Soil522.peg.5305 or Soil522|Soil522.peg.5306.
- alpha-D-Ribose 1,2-cyclic phosphate 5-phosphate + H2O <=> alpha-D-ribose 1,5-bisphosphate in the cytosol. MNXR139771_c, encoded by Soil522|Soil522.peg.1996.
- H2O + UDPglucose <=> UMP + α-D-glucopyranose 1-phosphate in the cytosol. MNXR105070_c, encoded by Soil522|Soil522.peg.4418.
- H+ + ATP + α-D-glucopyranose 1-phosphate => Diphosphate + ADPglucose in the cytosol. MNXR140067_c, encoded by Soil522|Soil522.peg.128 or Soil522|Soil522.peg.127.
- ADPglucose => H+ + ADP + Glycogen in the cytosol. MNXR100223_c, encoded by Soil522|Soil522.peg.129 or Soil522|Soil522.peg.314.
- Phosphate + Glycogen => D-Glucose 1-phosphate in the cytosol. MNXR100214_c, encoded by Soil522|Soil522.peg.126 or Soil522|Soil522.peg.5787.
- Cellobiose + Phosphate <=> D-Glucose + D-Glucose 1-phosphate in the cytosol. MNXR96591_c, encoded by Soil522|Soil522.peg.406.
- ATP + D-Glucose => H+ + D-Glucose 6-phosphate + ADP in the cytosol. MNXR100612_c, encoded by Soil522|Soil522.peg.3415 or Soil522|Soil522.peg.5373.
- D-Glucose 6-phosphate + NADP+ <=> H+ + 6-phospho-D-glucono-1,5-lactone + NADPH in the cytosol. MNXR99907_c, encoded by Soil522|Soil522.peg.3178.
- H2O + 6-phospho-D-glucono-1,5-lactone => H+ + 6-Phospho-D-gluconate in the cytosol. MNXR102539_c, encoded by Soil522|Soil522.peg.2034 or Soil522|Soil522.peg.5379.
- 6-Phospho-D-gluconate + NADP+ => CO2 + D-Ribulose 5-phosphate + NADPH in the cytosol. MNXR100389_c, encoded by Soil522|Soil522.peg.132 or Soil522|Soil522.peg.4844.
- D-Ribulose 5-phosphate <=> D-Arabinose 5-phosphate in the cytosol. MNXR95132_c, no gene assigned.
- D-Ribulose 5-phosphate => H+ + 3,4-dihydroxy-2-butanone 4-phosphate + Formate in the cytosol. MNXR97178_c, encoded by Soil522|Soil522.peg.221 or Soil522|Soil522.peg.4753 or Soil522|Soil522.peg.744.
- 3,4-dihydroxy-2-butanone 4-phosphate + 4-(1-D-Ribitylamino)-5-aminouracil => H+ + 6,7-Dimethyl-8-(1-D-ribityl)lumazine + 2 H2O + Phosphate in the cytosol. MNXR97501_c, encoded by Soil522|Soil522.peg.222.
- H+ + 2 6,7-Dimethyl-8-(1-D-ribityl)lumazine => Riboflavin + 4-(1-D-Ribitylamino)-5-aminouracil in the cytosol. MNXR103430_c, encoded by Soil522|Soil522.peg.220.
- Riboflavin + ATP => H+ + FMN + ADP in the cytosol. MNXR103429_c, encoded by Soil522|Soil522.peg.1088 or Soil522|Soil522.peg.867.
- H+ + FMN + ATP => Diphosphate + FAD in the cytosol. MNXR95501_c, encoded by Soil522|Soil522.peg.1088.
- H+ + FMN + NADPH => Flavin mononucleotide reduced + NADP+ in the cytosol. MNXR99608_c, encoded by Soil522|Soil522.peg.883.
- Flavin mononucleotide reduced + Taurine + O2 => H+ + Sulfite + FMN + H2O + Aminoacetaldehyde C2H5NO in the cytosol. MNXR99492_c, encoded by Soil522|Soil522.peg.882.
- 3 H2O + 3 NADP+ + Hydrogen sulfide <=> 4 H+ + Sulfite + 3 NADPH in the cytosol. MNXR104650_c, encoded by Soil522|Soil522.peg.1171 or Soil522|Soil522.peg.1172.
- Sulfite + Phosphoenolpyruvate => 2R Phosphosulfolactate in the cytosol. MNXR111106_c, encoded by Soil522|Soil522.peg.5430.
- 2R Phosphosulfolactate + H2O => (2R)-3-sulfolactate + Phosphate in the cytosol. MNXR109837_c, encoded by Soil522|Soil522.peg.162.
- (2R)-3-sulfolactate + NAD+ <=> H+ + NADH + 3-sulfopyruvate in the cytosol. MNXR110837_c, encoded by Soil522|Soil522.peg.2590.
- 2-Oxoglutarate + L-Cysteate <=> 3-sulfopyruvate + L-Glutamate in the cytosol. MNXR95161_c, encoded by Soil522|Soil522.peg.343.
- Mercaptopyruvate + L-Glutamate => 2-Oxoglutarate + L-Cysteine in the cytosol. MNXR96990_c_2, encoded by Soil522|Soil522.peg.4201.
- H+ + Lipoamide + 2-Oxoglutarate <=> CO2 + S Succinyldihydrolipoamide in the cytosol. MNXR95657_c, no gene assigned.
- CoA + S Succinyldihydrolipoamide => Dihydrolipoamide + Succinyl-CoA in the cytosol. MNXR95656_c, no gene assigned.
- Dihydrolipoamide + NAD+ => H+ + NADH + Lipoamide in the cytosol. MNXR100066_c, encoded by Soil522|Soil522.peg.2005.
- Dihydrolipoamide + Isobutyryl-CoA <=> CoA + S 2 Methylpropionyl dihydrolipoamide in the cytosol. MNXR97451_c, encoded by Soil522|Soil522.peg.195.
- Dihydrolipoamide + Acetyl-CoA <=> CoA + S Acetyldihydrolipoamide in the cytosol. MNXR102430_c, encoded by Soil522|Soil522.peg.2004.
- 4 H+ + O-Succinylbenzoyl-CoA + CoA <=> Benzoyl-CoA + Succinyl-CoA in the cytosol. MNXR96324_c, no gene assigned.
- L-Homoserine + Succinyl-CoA => CoA + O-Succinyl-L-homoserine in the cytosol. MNXR100741_c, encoded by Soil522|Soil522.peg.1725.
- L-Cysteine + O-Succinyl-L-homoserine => H+ + Succinate + L-Cystathionine in the cytosol. MNXR104380_c, encoded by Soil522|Soil522.peg.3490.
- CoA + Succinate + ATP <=> ADP + Phosphate + Succinyl-CoA in the cytosol. MNXR104635_c, encoded by Soil522|Soil522.peg.1026 or (Soil522|Soil522.peg.1026 and Soil522|Soil522.peg.1027).
- Succinyl-CoA => (R)-Methylmalonyl-CoA in the cytosol. MNXR101661_c, encoded by Soil522|Soil522.peg.2119.
- (R)-Methylmalonyl-CoA <=> (S)-Methylmalonyl-CoA in the cytosol. MNXR101657_c, encoded by Soil522|Soil522.peg.3893.
- H+ + (S)-Methylmalonyl-CoA => CO2 + Propanoyl-CoA in the cytosol. MNXR101656_c, no gene assigned.
- ATP + Bicarbonate + Propanoyl-CoA => H+ + ADP + (S)-Methylmalonyl-CoA + Phosphate in the cytosol. MNXR103100_c, encoded by Soil522|Soil522.peg.4713.
- Propanoyl-CoA + Phosphate => CoA + Propanoyl phosphate in the cytosol. MNXR102416_c, no gene assigned.
- Propanoyl phosphate + ADP <=> Propionate (n-C3:0) + ATP in the cytosol. MNXR95897_c, encoded by Soil522|Soil522.peg.328.
- CoA + Propionate (n-C3:0) + ATP => Diphosphate + AMP + Propanoyl-CoA in the cytosol. MNXR95222_c, encoded by Soil522|Soil522.peg.4859.
- CoA + 3 Oxo 2 methylpropanoate + NAD+ <=> NADH + CO2 + Propanoyl-CoA in the cytosol. MNXR101662_c, encoded by Soil522|Soil522.peg.4692 or Soil522|Soil522.peg.1453.
- CoA + ATP + Propionate <=> ADP + Propanoyl-CoA + Phosphate in the cytosol. MNXR106752_c, encoded by Soil522|Soil522.peg.4859.
- H2O + Oxaloacetate + Propanoyl-CoA <=> H+ + CoA + (2S,3S)-2-methylcitrate in the cytosol. MNXR101417_c, encoded by Soil522|Soil522.peg.2112.
- (2S,3S)-2-methylcitrate <=> Cis-2-Methylaconitate + H2O in the cytosol. MNXR101413_c, encoded by Soil522|Soil522.peg.2113.
- Cis-2-Methylaconitate + H2O <=> Methylisocitrate in the cytosol. MNXR138612_c, encoded by Soil522|Soil522.peg.2223.
- (2R,3S)-2-methylisocitrate <=> Cis-2-Methylaconitate + H2O in the cytosol. MNXR101580_c, encoded by Soil522|Soil522.peg.2223.
- Propanoyl-CoA + Electron-transferring flavoprotein <=> Acrylyl CoA + Reduced electron-transferring flavoprotein in the cytosol. MNXR139277_c, encoded by Soil522|Soil522.peg.4712 or Soil522|Soil522.peg.2110.
- glutaryl-CoA + Electron-transferring flavoprotein <=> (E)-glutaconyl-CoA + Reduced electron-transferring flavoprotein in the cytosol. MNXR113456_c, encoded by Soil522|Soil522.peg.4712 or Soil522|Soil522.peg.2110.
- cyclohexane-1-carbonyl-CoA + Electron-transferring flavoprotein <=> cyclohex-1-ene-1-carbonyl-CoA + Reduced electron-transferring flavoprotein in the cytosol. MNXR113928_c, encoded by Soil522|Soil522.peg.4712 or Soil522|Soil522.peg.2110.
- H+ + cyclohexane-1-carbonyl-CoA + ETF-Oxidized <=> cyclohex-1-ene-1-carbonyl-CoA + ETF-Reduced in the cytosol. MNXR116210_c, encoded by Soil522|Soil522.peg.4712.
- H+ + Octanoyl-CoA (n-C8:0CoA) + ETF-Oxidized <=> Trans-Oct-2-enoyl-CoA + ETF-Reduced in the cytosol. MNXR118568_c, encoded by Soil522|Soil522.peg.4712 or Soil522|Soil522.peg.2110.
- H+ + Hexanoyl CoA + ETF-Oxidized <=> Trans-Hex-2-enoyl-CoA + ETF-Reduced in the cytosol. MNXR118595_c, encoded by Soil522|Soil522.peg.4712 or Soil522|Soil522.peg.2110.
- H+ + NADH + Trans-Hex-2-enoyl-CoA => Hexanoyl-CoA (n-C6:0CoA) + NAD+ in the cytosol. MNXR95308_c, encoded by Soil522|Soil522.peg.2107 or Soil522|Soil522.peg.2110.
- FAD + Octanoyl-CoA (n-C8:0CoA) <=> FADH2 + Trans-Oct-2-enoyl-CoA in the cytosol. MNXR95304_c, no gene assigned.
- H+ + (E)-glutaconyl-CoA => CO2 + Crotonoyl-CoA in the cytosol. MNXR107899_c, encoded by Soil522|Soil522.peg.4713.
- glutaryl-CoA + 2 an oxidized unknown electron carrier <=> Reduced acceptor + (E)-glutaconyl-CoA in the cytosol. MNXR109695_c, encoded by Soil522|Soil522.peg.4712 or Soil522|Soil522.peg.2110 or Soil522|Soil522.peg.2107.
- Nitrite + H2O + 2 an oxidized unknown electron carrier <=> Nitrate + Reduced acceptor in the cytosol. MNXR106691_c, encoded by Soil522|Soil522.peg.2104 or Soil522|Soil522.peg.2716 or Soil522|Soil522.peg.708 or Soil522|Soil522.peg.2715 or Soil522|Soil522.peg.2103 or Soil522|Soil522.peg.2711.
- Nitrate + Reduced thioredoxin => Nitrite + Oxidized thioredoxin + H2O in the cytosol. MNXR102061_c, encoded by Soil522|Soil522.peg.3914.
- 5 H+ + 3 NADH + Nitrite => Ammonium + 2 H2O + 3 NAD+ in the cytosol. MNXR102062_c, encoded by Soil522|Soil522.peg.5742 or (Soil522|Soil522.peg.2711 and Soil522|Soil522.peg.2712).
- 5 H+ + Nitrite + 3 NADPH => Ammonium + 2 H2O + 3 NADP+ in the cytosol. MNXR102063_c, encoded by Soil522|Soil522.peg.2715 or Soil522|Soil522.peg.2711 or Soil522|Soil522.peg.708 or Soil522|Soil522.peg.2103 or Soil522|Soil522.peg.707 or Soil522|Soil522.peg.2712.
- Nitrite + H2O + 2 Ferricytochrome c <=> 2 H+ + Nitrate + 4 Ferrocytochrome C in the cytosol. MNXR139024_c, encoded by Soil522|Soil522.peg.2104 or Soil522|Soil522.peg.2716.
- NADH + 2 NO + 2 O2 <=> H+ + 2 Nitrate + NAD+ in the cytosol. MNXR134590_c, encoded by Soil522|Soil522.peg.2489.
- 2 NO + 2 O2 + NADPH <=> H+ + 2 Nitrate + NADP+ in the cytosol. MNXR134591_c, encoded by Soil522|Soil522.peg.2489.
- 2 H+ + Nitrate + 4 Reduced ferredoxin => Nitrite + H2O + 4 Oxidized ferredoxin in the cytosol. MNXR101913_c, encoded by Soil522|Soil522.peg.2104 or Soil522|Soil522.peg.2716.
- H+ + NADP+ + 2 Reduced ferredoxin <=> NADPH + 2 Oxidized ferredoxin in the cytosol. MNXR99609_c, encoded by Soil522|Soil522.peg.3862.
- NADP+ + Reduced ferredoxin <=> H+ + NADPH + Oxidized ferredoxin in the cytosol. MNXR99642_c, no gene assigned.
- H+ + CoA + 2-Oxoglutarate + Oxidized ferredoxin => CO2 + Succinyl-CoA + Reduced ferredoxin in the cytosol. MNXR102196_c, encoded by Soil522|Soil522.peg.1120 and Soil522|Soil522.peg.1121.
- 2 H+ + 1-hydroxy-2-methyl-2-(E)-butenyl 4-diphosphate + 4 Reduced ferredoxin => H2O + Isopentenyl diphosphate + 4 Oxidized ferredoxin in the cytosol. MNXR109914_c, encoded by Soil522|Soil522.peg.4193.
- H2O + 2 L-Glutamate + 4 Oxidized ferredoxin => 2 H+ + 2 Ammonium + 2-Oxoglutarate + 4 Reduced ferredoxin in the cytosol. MNXR113463_c, encoded by Soil522|Soil522.peg.1883.
- 2 H+ + 1-hydroxy-2-methyl-2-(E)-butenyl 4-diphosphate + 4 Reduced ferredoxin => Dimethylallyl diphosphate + H2O + 4 Oxidized ferredoxin in the cytosol. MNXR111778_c, encoded by Soil522|Soil522.peg.4193.
- Isopentenyl diphosphate <=> Dimethylallyl diphosphate in the cytosol. MNXR100796_c, encoded by Soil522|Soil522.peg.2583 or Soil522|Soil522.peg.3881.
- CoA + 2-Oxoglutarate + 4 Oxidized ferredoxin <=> H+ + CO2 + Succinyl-CoA + 4 Reduced ferredoxin in the cytosol. MNXR106859_c, encoded by Soil522|Soil522.peg.1120 or Soil522|Soil522.peg.1121.
- 2 H+ + 2-Oxoglutarate + L-Glutamine + 4 Reduced ferredoxin => 4 L-Glutamate + 4 Oxidized ferredoxin in the cytosol. MNXR100245_c, encoded by Soil522|Soil522.peg.1883.
- H2 + 4 Oxidized ferredoxin <=> 2 H+ + 4 Reduced ferredoxin in the cytosol. MNXR100551_c, encoded by Soil522|Soil522.peg.3288.
- 8 H+ + 3 Sulfite + 12 Reduced ferredoxin => 3 H2O + 12 Oxidized ferredoxin + hydrogen sulfide in the cytosol. MNXR104653_c, encoded by Soil522|Soil522.peg.1172.
- O-Acetyl-L-serine + hydrogen sulfide <=> H+ + Acetate + L-Cysteine in the cytosol. MNXR97007_c, encoded by Soil522|Soil522.peg.890 or Soil522|Soil522.peg.4437 or Soil522|Soil522.peg.5611.
- Acetate + ATP <=> Acetyl phosphate + ADP in the cytosol. MNXR95269_c, encoded by Soil522|Soil522.peg.328.
- Acetyl-CoA + Phosphate <=> CoA + Acetyl phosphate in the cytosol. MNXR103319_c, encoded by Soil522|Soil522.peg.1122.
- CoA + Acetate + ATP => Diphosphate + AMP + Acetyl-CoA in the cytosol. MNXR95413_c, encoded by Soil522|Soil522.peg.4859.
- Acetyl-CoA + Acyl carrier protein <=> CoA + Acetyl-ACP in the cytosol. MNXR95376_c, encoded by Soil522|Soil522.peg.1004 or Soil522|Soil522.peg.1007 or Soil522|Soil522.peg.1008.
- H+ + Acetyl-ACP + Malonyl-[acyl-carrier protein] => Acetoacetyl-ACP + CO2 + Acyl carrier protein in the cytosol. MNXR100912_c, encoded by Soil522|Soil522.peg.1004 or Soil522|Soil522.peg.1008 or Soil522|Soil522.peg.547 or (Soil522|Soil522.peg.1004 and Soil522|Soil522.peg.1008).
- H+ + Acetoacetyl-ACP + NADPH <=> NADP+ + (3R)-3-Hydroxyacyl-[acyl-carrier protein] in the cytosol. MNXR94950_c, encoded by Soil522|Soil522.peg.1106 or Soil522|Soil522.peg.3097 or Soil522|Soil522.peg.4051.
- (3R)-3-Hydroxyacyl-[acyl-carrier protein] => H2O + But-2-enoyl-[acyl-carrier protein] in the cytosol. MNXR94885_c, no gene assigned.
- H+ + NADH + But-2-enoyl-[acyl-carrier protein] => NAD+ + Butyryl-ACP (n-C4:0ACP) in the cytosol. MNXR97863_c, encoded by Soil522|Soil522.peg.3485.
- H+ + Malonyl-[acyl-carrier protein] + Butyryl-ACP (n-C4:0ACP) => CO2 + 3-Oxohexanoyl-[acyl-carrier protein] + Acyl carrier protein in the cytosol. MNXR94963_c, encoded by Soil522|Soil522.peg.1004 or Soil522|Soil522.peg.1008 or Soil522|Soil522.peg.547.
- H+ + 3-Oxohexanoyl-[acyl-carrier protein] + NADPH <=> (R)-3-Hydroxyhexanoyl-[acyl-carrier protein] + NADP+ in the cytosol. MNXR94952_c, encoded by Soil522|Soil522.peg.1106 or Soil522|Soil522.peg.3097 or Soil522|Soil522.peg.4051.
- (R)-3-Hydroxyhexanoyl-[acyl-carrier protein] => H2O + Trans-Hex-2-enoyl-[acyl-carrier protein] in the cytosol. MNXR94887_c, no gene assigned.
- H+ + NADH + Trans-Hex-2-enoyl-[acyl-carrier protein] => NAD+ + Hexanoyl-ACP (n-C6:0ACP) in the cytosol. MNXR97865_c, encoded by Soil522|Soil522.peg.3485.
- H+ + Malonyl-[acyl-carrier protein] + Hexanoyl-ACP (n-C6:0ACP) => CO2 + 3-Oxooctanoyl-[acyl-carrier protein] + Acyl carrier protein in the cytosol. MNXR94964_c, encoded by Soil522|Soil522.peg.1004 or Soil522|Soil522.peg.1008 or Soil522|Soil522.peg.547.
- H+ + 2 3-Oxooctanoyl-[acyl-carrier protein] + NADPH => 2 (R)-3-Hydroxyoctanoyl-[acyl-carrier protein] + NADP+ in the cytosol. MNXR94953_c, encoded by Soil522|Soil522.peg.1106 or Soil522|Soil522.peg.2732.
- (R)-3-Hydroxyoctanoyl-[acyl-carrier protein] => H2O + Trans-Oct-2-enoyl-[acyl-carrier protein] in the cytosol. MNXR94888_c, no gene assigned.
- H+ + NADH + Trans-Oct-2-enoyl-[acyl-carrier protein] => NAD+ + Octanoyl-ACP (n-C8:0ACP) in the cytosol. MNXR97867_c, encoded by Soil522|Soil522.peg.3485.
- H+ + Malonyl-[acyl-carrier protein] + Octanoyl-ACP (n-C8:0ACP) => CO2 + 3-Oxodecanoyl-[acyl-carrier protein] + Acyl carrier protein in the cytosol. MNXR94954_c, encoded by Soil522|Soil522.peg.1004 or Soil522|Soil522.peg.1008 or Soil522|Soil522.peg.547.
- H+ + 2 3-Oxodecanoyl-[acyl-carrier protein] + NADPH => NADP+ + 2 (R)-3-Hydroxydecanoyl-[acyl-carrier protein] in the cytosol. MNXR94941_c, encoded by Soil522|Soil522.peg.1106 or Soil522|Soil522.peg.2732.
- (R)-3-Hydroxydecanoyl-[acyl-carrier protein] => H2O + Trans-Dec-2-enoyl-[acyl-carrier protein] in the cytosol. MNXR94876_c, no gene assigned.
- H+ + NADH + Trans-Dec-2-enoyl-[acyl-carrier protein] => NAD+ + Decanoyl-ACP (n-C10:0ACP) in the cytosol. MNXR97845_c, encoded by Soil522|Soil522.peg.3485.
- H+ + Malonyl-[acyl-carrier protein] + Decanoyl-ACP (n-C10:0ACP) => CO2 + 3-Oxododecanoyl-[acyl-carrier protein] + Acyl carrier protein in the cytosol. MNXR94955_c, encoded by Soil522|Soil522.peg.1004 or Soil522|Soil522.peg.1008 or Soil522|Soil522.peg.547.
- H+ + 3-Oxododecanoyl-[acyl-carrier protein] + NADPH <=> (R)-3-Hydroxydodecanoyl-[acyl-carrier protein] + NADP+ in the cytosol. MNXR94942_c, encoded by Soil522|Soil522.peg.1106 or Soil522|Soil522.peg.3097 or Soil522|Soil522.peg.4051.
- (R)-3-Hydroxydodecanoyl-[acyl-carrier protein] => H2O + Trans-Dodec-2-enoyl-[acyl-carrier protein] in the cytosol. MNXR94877_c, no gene assigned.
- H+ + NADH + Trans-Dodec-2-enoyl-[acyl-carrier protein] => NAD+ + Dodecanoyl-ACP (n-C12:0ACP) in the cytosol. MNXR97847_c, encoded by Soil522|Soil522.peg.3485.
- H+ + Malonyl-[acyl-carrier protein] + Dodecanoyl-ACP (n-C12:0ACP) => CO2 + 3-Oxotetradecanoyl-[acyl-carrier protein] + Acyl carrier protein in the cytosol. MNXR94957_c, encoded by Soil522|Soil522.peg.1004 or Soil522|Soil522.peg.1008 or Soil522|Soil522.peg.547.
- H+ + 2 3-Oxotetradecanoyl-[acyl-carrier protein] + NADPH => NADP+ + 2 (R)-3-Hydroxytetradecanoyl-[acyl-carrier protein] in the cytosol. MNXR94944_c, encoded by Soil522|Soil522.peg.1106 or Soil522|Soil522.peg.2732.
- 2 (R)-3-Hydroxytetradecanoyl-[acyl-carrier protein] <=> H2O + 2 2E Tetradecenoyl acp in the cytosol. MNXR94879_c, encoded by Soil522|Soil522.peg.3313.
- NADP+ + 2 Myristoyl ACP <=> H+ + 2 2E Tetradecenoyl acp + NADPH in the cytosol. MNXR109256_c, encoded by Soil522|Soil522.peg.1006 or Soil522|Soil522.peg.1106 or Soil522|Soil522.peg.4744 or Soil522|Soil522.peg.5344 or Soil522|Soil522.peg.2078 or Soil522|Soil522.peg.1773 or Soil522|Soil522.peg.1214.
- Hexadecanoate (n-C16:0) + ATP + Acyl carrier protein => Diphosphate + AMP + Palmitoyl-ACP (n-C16:0ACP) in the cytosol. MNXR95142_c, encoded by Soil522|Soil522.peg.1007.
- H+ + Palmitoyl-ACP (n-C16:0ACP) + Phosphate => Hexadecanoyl-phosphate (n-C16:0) + Acyl carrier protein in the cytosol. MNXR95398_c, encoded by Soil522|Soil522.peg.1003 or Soil522|Soil522.peg.1007.
- Hexadecanoyl-phosphate (n-C16:0) + Glycerol 3-phosphate => H+ + Phosphate + 1-hexadecanoyl-sn-glycerol 3-phosphate in the cytosol. MNXR95872_c, encoded by Soil522|Soil522.peg.257.
- Palmitoyl-ACP (n-C16:0ACP) + 1-hexadecanoyl-sn-glycerol 3-phosphate => 1,2-dihexadecanoyl-sn-glycerol 3-phosphate + Acyl carrier protein in the cytosol. MNXR95561_c, encoded by Soil522|Soil522.peg.251.
- H+ + 1,2-dihexadecanoyl-sn-glycerol 3-phosphate + CTP => Diphosphate + CDP-1,2-dihexadecanoylglycerol in the cytosol. MNXR97157_c, encoded by Soil522|Soil522.peg.1086.
- Myo-Inositol + CDP-1,2-dihexadecanoylglycerol => H+ + Phosphatidyl 1D myo inositol + CMP in the cytosol. MNXR96560_c, no gene assigned.
- Phosphatidyl 1D myo inositol + H2O => H+ + 1,2-Diacyl-sn-glycerol (dihexadecanoyl, n-C16:0) + 1D-myo-Inositol 1-phosphate in the cytosol. MNXR102900_c, no gene assigned.
- ATP + 1,2-Diacyl-sn-glycerol (dihexadecanoyl, n-C16:0) => H+ + 1,2-dihexadecanoyl-sn-glycerol 3-phosphate + ADP in the cytosol. MNXR97094_c, encoded by Soil522|Soil522.peg.101 or Soil522|Soil522.peg.2307.
- H2O + 1D-myo-Inositol 1-phosphate => Myo-Inositol + Phosphate in the cytosol. MNXR101570_c, encoded by Soil522|Soil522.peg.1224 or Soil522|Soil522.peg.5636.
- Myo-Inositol + NADP+ <=> H+ + NADPH + 2-Inosose in the cytosol. MNXR100838_c, encoded by Soil522|Soil522.peg.1454 or Soil522|Soil522.peg.3889.
- scyllo-inositol + NADP+ <=> H+ + NADPH + 2 2-Inosose in the cytosol. MNXR113350_c, encoded by Soil522|Soil522.peg.2989.
- scyllo-inositol + NAD+ <=> H+ + NADH + 2 2-Inosose in the cytosol. MNXR113349_c, encoded by Soil522|Soil522.peg.1454.
- Myo-Inositol + NAD+ => H+ + NADH + 2-Inosose in the cytosol. MNXR100842_c, encoded by Soil522|Soil522.peg.3887 or Soil522|Soil522.peg.3897 or Soil522|Soil522.peg.476.
- CDP-1,2-dihexadecanoylglycerol + Glycerol 3-phosphate => H+ + CMP + Phosphatidylglycerophosphate (dihexadecanoyl, n-C16:0) in the cytosol. MNXR102592_c, encoded by Soil522|Soil522.peg.3312 or Soil522|Soil522.peg.4289.
- H2O + Phosphatidylglycerophosphate (dihexadecanoyl, n-C16:0) => Phosphatidylglycerol (dihexadecanoyl, n-C16:0) + Phosphate in the cytosol. MNXR102563_c, no gene assigned.
- ATP + Acyl carrier protein + Hexadecenoate (n-C16:1) => Diphosphate + AMP + Cis-hexadec-9-enoyl-[acyl-carrier protein] (n-C16:1) in the cytosol. MNXR95143_c, encoded by Soil522|Soil522.peg.1007.
- H+ + Malonyl-[acyl-carrier protein] + Cis-hexadec-9-enoyl-[acyl-carrier protein] (n-C16:1) => CO2 + 3-oxo-cis-vacc-11-enoyl-[acyl-carrier protein] + Acyl carrier protein in the cytosol. MNXR94962_c, encoded by Soil522|Soil522.peg.1004 or Soil522|Soil522.peg.1008 or Soil522|Soil522.peg.547.
- H+ + NADPH + 3-oxo-cis-vacc-11-enoyl-[acyl-carrier protein] => NADP+ + (R)-3-hydroxy-cis-vacc-11-enoyl-[acyl-carrier protein] in the cytosol. MNXR94949_c, encoded by Soil522|Soil522.peg.1106 or Soil522|Soil522.peg.3097 or Soil522|Soil522.peg.4051.
- (R)-3-hydroxy-cis-vacc-11-enoyl-[acyl-carrier protein] => H2O + Trans-3-cis-11-vacceoyl-[acyl-carrier protein] in the cytosol. MNXR94884_c, no gene assigned.
- H+ + NADH + Trans-3-cis-11-vacceoyl-[acyl-carrier protein] => NAD+ + Cis-octadec-11-enoyl-[acyl-carrier protein] (n-C18:1) in the cytosol. MNXR97861_c, encoded by Soil522|Soil522.peg.3485.
- H+ + Cis-octadec-11-enoyl-[acyl-carrier protein] (n-C18:1) + Phosphate => Octadecanoyl-phosphate (n-C18:1) + Acyl carrier protein in the cytosol. MNXR95401_c, encoded by Soil522|Soil522.peg.1003 or Soil522|Soil522.peg.1007.
- Octadecanoyl-phosphate (n-C18:1) + Glycerol 3-phosphate => H+ + Phosphate + 1-octadec-11-enoyl-sn-glycerol 3-phosphate in the cytosol. MNXR95875_c, encoded by Soil522|Soil522.peg.257.
- Cis-octadec-11-enoyl-[acyl-carrier protein] (n-C18:1) + 1-octadec-11-enoyl-sn-glycerol 3-phosphate => 1,2-dioctadec-11-enoyl-sn-glycerol 3-phosphate + Acyl carrier protein in the cytosol. MNXR95567_c, encoded by Soil522|Soil522.peg.251.
- H+ + CTP + 1,2-dioctadec-11-enoyl-sn-glycerol 3-phosphate => Diphosphate + CDP-1,2-dioctadec-11-enoylglycerol in the cytosol. MNXR97161_c, encoded by Soil522|Soil522.peg.1086.
- CDP-1,2-dioctadec-11-enoylglycerol + Glycerol 3-phosphate => H+ + CMP + Phosphatidylglycerophosphate (dioctadec-11-enoyl, n-C18:1) in the cytosol. MNXR102596_c, encoded by Soil522|Soil522.peg.3312 or Soil522|Soil522.peg.4289.
- H2O + Phosphatidylglycerophosphate (dioctadec-11-enoyl, n-C18:1) => Phosphatidylglycerol (dioctadec-11-enoyl, n-C18:1) + Phosphate in the cytosol. MNXR102567_c, no gene assigned.
- ATP + Octadecenoate (n-C18:1) + Acyl carrier protein => Diphosphate + AMP + Cis-octadec-11-enoyl-[acyl-carrier protein] (n-C18:1) in the cytosol. MNXR95144_c, encoded by Soil522|Soil522.peg.1007.
- Glycerol 3-phosphate + Cis-octadec-11-enoyl-[acyl-carrier protein] (n-C18:1) => 1-octadec-11-enoyl-sn-glycerol 3-phosphate + Acyl carrier protein in the cytosol. MNXR99862_c, encoded by Soil522|Soil522.peg.1003 or Soil522|Soil522.peg.1007 or Soil522|Soil522.peg.257.
- H2O + 1-octadec-11-enoyl-sn-glycerol 3-phosphate <=> 2 H+ + octadecenoate + Glycerol 3-phosphate in the cytosol. MNXR135846_c, encoded by Soil522|Soil522.peg.5367.
- H2O + L 2 Lysophosphatidylethanolamine <=> H+ + octadecenoate + Glycerophosphoethanolamine in the cytosol. MNXR142316_c, encoded by Soil522|Soil522.peg.5367.
- Dodecanoly-phosphate (n-C12:0) + Glycerol 3-phosphate => H+ + 1-dodecanoyl-sn-glycerol 3-phosphate + Phosphate in the cytosol. MNXR95869_c, encoded by Soil522|Soil522.peg.257.
- 1-dodecanoyl-sn-glycerol 3-phosphate + Dodecanoyl-ACP (n-C12:0ACP) => 1,2-didodecanoyl-sn-glycerol 3-phosphate + Acyl carrier protein in the cytosol. MNXR95558_c, no gene assigned.
- H+ + CTP + 1,2-didodecanoyl-sn-glycerol 3-phosphate => Diphosphate + CDP-1,2-didodecanoylglycerol in the cytosol. MNXR97154_c, encoded by Soil522|Soil522.peg.1086.
- CDP-1,2-didodecanoylglycerol + Glycerol 3-phosphate => H+ + CMP + Phosphatidylglycerophosphate (didodecanoyl, n-C12:0) in the cytosol. MNXR102589_c, encoded by Soil522|Soil522.peg.3312 or Soil522|Soil522.peg.4289.
- H2O + Phosphatidylglycerophosphate (didodecanoyl, n-C12:0) => Phosphatidylglycerol (didodecanoyl, n-C12:0) + Phosphate in the cytosol. MNXR102560_c, no gene assigned.
- Dodecanoate (n-C12:0) + ATP + Acyl carrier protein => Diphosphate + AMP + Dodecanoyl-ACP (n-C12:0ACP) in the cytosol. MNXR95146_c, encoded by Soil522|Soil522.peg.1007.
- H+ + Dodecanoyl-ACP (n-C12:0ACP) + Phosphate => Dodecanoly-phosphate (n-C12:0) + Acyl carrier protein in the cytosol. MNXR95395_c, encoded by Soil522|Soil522.peg.1003 or Soil522|Soil522.peg.1007.
- ATP + Octanoate (n-C8:0) + Acyl carrier protein => Diphosphate + AMP + Octanoyl-ACP (n-C8:0ACP) in the cytosol. MNXR95148_c, encoded by Soil522|Soil522.peg.1007.
- H2O + Acyl carrier protein => H+ + Apoprotein + Pantetheine 4'-phosphate in the cytosol. MNXR138014_c, encoded by Soil522|Soil522.peg.3357 or Soil522|Soil522.peg.788.
- CoA + Apoprotein => H+ + Adenosine 3',5'-bisphosphate + Acyl carrier protein in the cytosol. MNXR95403_c, encoded by Soil522|Soil522.peg.1928.
- H2O + Adenosine 3',5'-bisphosphate => AMP + Phosphate in the cytosol. MNXR96321_c, no gene assigned.
- Malonyl-CoA + Acyl carrier protein <=> CoA + Malonyl-[acyl-carrier protein] in the cytosol. MNXR101421_c, encoded by Soil522|Soil522.peg.1007.
- H+ + Malonyl-[acyl-carrier protein] + Cis-dec-3-enoyl-[acyl-carrier protein] (n-C10:1) => CO2 + 3-oxo-cis-dodec-5-enoyl-[acyl-carrier protein] + Acyl carrier protein in the cytosol. MNXR94956_c, encoded by Soil522|Soil522.peg.1004 or Soil522|Soil522.peg.1008.
- H+ + NADPH + 3-oxo-cis-dodec-5-enoyl-[acyl-carrier protein] => NADP+ + (R)-3-hydroxy-cis-dodec-5-enoyl-[acyl-carrier protein] in the cytosol. MNXR94943_c, encoded by Soil522|Soil522.peg.1106 or Soil522|Soil522.peg.3097 or Soil522|Soil522.peg.4051.
- (R)-3-hydroxy-cis-dodec-5-enoyl-[acyl-carrier protein] => H2O + Trans-3-cis-5-dodecenoyl-[acyl-carrier protein] in the cytosol. MNXR94878_c, no gene assigned.
- H+ + NADH + Trans-3-cis-5-dodecenoyl-[acyl-carrier protein] => Cis-dodec-5-enoyl-[acyl-carrier protein] (n-C12:1) + NAD+ in the cytosol. MNXR97849_c, encoded by Soil522|Soil522.peg.3485.
- H+ + Cis-dodec-5-enoyl-[acyl-carrier protein] (n-C12:1) + Malonyl-[acyl-carrier protein] => CO2 + 3-oxo-cis-myristol-7-eoyl-[acyl-carrier protein] + Acyl carrier protein in the cytosol. MNXR94958_c, encoded by Soil522|Soil522.peg.1004 or Soil522|Soil522.peg.1008.
- H+ + NADPH + 3-oxo-cis-myristol-7-eoyl-[acyl-carrier protein] => NADP+ + (R)-3-hydroxy-cis-myristol-7-eoyl-[acyl-carrier protein] in the cytosol. MNXR94945_c, encoded by Soil522|Soil522.peg.1106 or Soil522|Soil522.peg.3097 or Soil522|Soil522.peg.4051.
- (R)-3-hydroxy-cis-myristol-7-eoyl-[acyl-carrier protein] => H2O + Trans-3-cis-7-myristoleoyl-[acyl-carrier protein] in the cytosol. MNXR94880_c, no gene assigned.
- H+ + NADH + Trans-3-cis-7-myristoleoyl-[acyl-carrier protein] => Cis-tetradec-7-enoyl-[acyl-carrier protein] (n-C14:1) + NAD+ in the cytosol. MNXR97853_c, encoded by Soil522|Soil522.peg.3485.
- H+ + Cis-tetradec-7-enoyl-[acyl-carrier protein] (n-C14:1) + Malonyl-[acyl-carrier protein] => CO2 + 3-oxo-cis-palm-9-eoyl-[acyl-carrier protein] + Acyl carrier protein in the cytosol. MNXR94960_c, encoded by Soil522|Soil522.peg.1004 or Soil522|Soil522.peg.1008.
- H+ + NADPH + 3-oxo-cis-palm-9-eoyl-[acyl-carrier protein] => NADP+ + (R)-3-hydroxy-cis-palm-9-eoyl-[acyl-carrier protein] in the cytosol. MNXR94947_c, encoded by Soil522|Soil522.peg.1106 or Soil522|Soil522.peg.3097 or Soil522|Soil522.peg.4051.
- (R)-3-hydroxy-cis-palm-9-eoyl-[acyl-carrier protein] => H2O + Trans-3-cis-9-palmitoleoyl-[acyl-carrier protein] in the cytosol. MNXR94882_c, no gene assigned.
- H+ + NADH + Trans-3-cis-9-palmitoleoyl-[acyl-carrier protein] => NAD+ + Cis-hexadec-9-enoyl-[acyl-carrier protein] (n-C16:1) in the cytosol. MNXR97857_c, encoded by Soil522|Soil522.peg.3485.
- H+ + Cis-hexadec-9-enoyl-[acyl-carrier protein] (n-C16:1) + Phosphate => Hexadecanoyl-phosphate (n-C16:1) + Acyl carrier protein in the cytosol. MNXR95399_c, encoded by Soil522|Soil522.peg.1003 or Soil522|Soil522.peg.1007.
- Hexadecanoyl-phosphate (n-C16:1) + Glycerol 3-phosphate => H+ + Phosphate + 1-hexadec-9-enoyl-sn-glycerol 3-phosphate in the cytosol. MNXR95873_c, encoded by Soil522|Soil522.peg.257.
- Cis-hexadec-9-enoyl-[acyl-carrier protein] (n-C16:1) + 1-hexadec-9-enoyl-sn-glycerol 3-phosphate => 1,2-dihexadec-9-enoyl-sn-glycerol 3-phosphate + Acyl carrier protein in the cytosol. MNXR95564_c, encoded by Soil522|Soil522.peg.251.
- H+ + CTP + 1,2-dihexadec-9-enoyl-sn-glycerol 3-phosphate => Diphosphate + CDP-1,2-dihexadec-9-enoylglycerol in the cytosol. MNXR97159_c, encoded by Soil522|Soil522.peg.1086.
- CDP-1,2-dihexadec-9-enoylglycerol + Glycerol 3-phosphate => H+ + CMP + Phosphatidylglycerophosphate (dihexadec-9-enoyl, n-C16:1) in the cytosol. MNXR102594_c, encoded by Soil522|Soil522.peg.3312 or Soil522|Soil522.peg.4289.
- H2O + Phosphatidylglycerophosphate (dihexadec-9-enoyl, n-C16:1) => Phosphatidylglycerol (dihexadec-9-enoyl, n-C16:1) + Phosphate in the cytosol. MNXR102565_c, no gene assigned.
- CoA + Myristoyl ACP <=> Tetradecanoyl-CoA (n-C14:0CoA) + Acyl carrier protein in the cytosol. MNXR123649_c, encoded by Soil522|Soil522.peg.1005.
- H2O + Tetradecanoyl-CoA (n-C14:0CoA) => H+ + CoA + Tetradecanoate (n-C14:0) in the cytosol. MNXR99129_c, encoded by Soil522|Soil522.peg.2006.
- CoA + Tetradecanoate (n-C14:0) + ATP => Diphosphate + AMP + Tetradecanoyl-CoA (n-C14:0CoA) in the cytosol. MNXR99145_c, encoded by Soil522|Soil522.peg.3848 or Soil522|Soil522.peg.4689 or Soil522|Soil522.peg.4775.
- Tetradecanoyl-CoA (n-C14:0CoA) + Glycerol 3-phosphate => CoA + 1-tetradecanoyl-sn-glycerol 3-phosphate in the cytosol. MNXR126823_c, encoded by Soil522|Soil522.peg.1003 and Soil522|Soil522.peg.257.
- 1-tetradecanoyl-sn-glycerol 3-phosphate + Myristoyl-ACP (n-C14:0ACP) => 1,2-ditetradecanoyl-sn-glycerol 3-phosphate + Acyl carrier protein in the cytosol. MNXR95559_c, no gene assigned.
- H+ + 1,2-ditetradecanoyl-sn-glycerol 3-phosphate + CTP => Diphosphate + CDP-1,2-ditetradecanoylglycerol in the cytosol. MNXR97155_c, encoded by Soil522|Soil522.peg.1086.
- CDP-1,2-ditetradecanoylglycerol + Glycerol 3-phosphate => H+ + CMP + Phosphatidylglycerophosphate (ditetradecanoyl, n-C14:0) in the cytosol. MNXR102590_c, encoded by Soil522|Soil522.peg.3312 or Soil522|Soil522.peg.4289.
- H2O + Phosphatidylglycerophosphate (ditetradecanoyl, n-C14:0) => Phosphatidylglycerol (ditetradecanoyl, n-C14:0) + Phosphate in the cytosol. MNXR102561_c, no gene assigned.
- H2O + 1,2-ditetradecanoyl-sn-glycerol 3-phosphate => 1,2-Diacyl-sn-glycerol (ditetradecanoyl, n-C14:0) + Phosphate in the cytosol. MNXR102348_c, no gene assigned.
- 1,2-Diacyl-sn-glycerol (ditetradecanoyl, n-C14:0) + ATP => H+ + 1,2-ditetradecanoyl-sn-glycerol 3-phosphate + ADP in the cytosol. MNXR97092_c, encoded by Soil522|Soil522.peg.101 or Soil522|Soil522.peg.2307.
- H+ + CoA + hexadecanoyl acp <=> Palmitoyl-CoA (n-C16:0CoA) + Acyl carrier protein in the cytosol. MNXR114020_c, encoded by Soil522|Soil522.peg.1005.
- H2O + Palmitoyl-CoA (n-C16:0CoA) => H+ + Hexadecanoate (n-C16:0) + CoA in the cytosol. MNXR99131_c, encoded by Soil522|Soil522.peg.2006.
- Hexadecanoate (n-C16:0) + CoA + ATP => Diphosphate + AMP + Palmitoyl-CoA (n-C16:0CoA) in the cytosol. MNXR99153_c, encoded by Soil522|Soil522.peg.3848 or Soil522|Soil522.peg.4689 or Soil522|Soil522.peg.4775.
- H+ + Glycerol 3-phosphate + Palmitoyl-CoA (n-C16:0CoA) => CoA + 1-hexadecanoyl-sn-glycerol 3-phosphate in the cytosol. MNXR99858_c, encoded by Soil522|Soil522.peg.1003 and Soil522|Soil522.peg.257.
- H2O + 1-hexadecanoyl-sn-glycerol 3-phosphate <=> 2 H+ + Hexadecanoate (n-C16:0) + Glycerol 3-phosphate in the cytosol. MNXR101144_c, encoded by Soil522|Soil522.peg.5367.
- Hexadecanoate (n-C16:0) + 8 CoA + 7 H2O + ATP + 7 FAD + 7 NAD+ => 7 H+ + 7 NADH + Diphosphate + AMP + 8 Acetyl-CoA + 7 FADH2 in the cytosol. MNXR99257_c, encoded by Soil522|Soil522.peg.327 or Soil522|Soil522.peg.4775.
- Acetyl-CoA + D-Glucosamine 1-phosphate => H+ + CoA + N-Acetyl-D-glucosamine 1-phosphate in the cytosol. MNXR138455_c, encoded by Soil522|Soil522.peg.4401.
- H+ + UTP + N-Acetyl-D-glucosamine 1-phosphate => Diphosphate + UDP-N-acetyl-D-glucosamine in the cytosol. MNXR138899_c, encoded by Soil522|Soil522.peg.4401.
- H2O + UDP-N-acetyl-D-glucosamine => H+ + UDP + N-Acetyl-D-mannosamine in the cytosol. MNXR105025_c, encoded by Soil522|Soil522.peg.3273.
- H2O + N-Acetyl-D-mannosamine + Phosphoenolpyruvate => N-Acetylneuraminate + Phosphate in the cytosol. MNXR95297_c, encoded by Soil522|Soil522.peg.4063 or Soil522|Soil522.peg.4629.
- N-Acetylneuraminate => Pyruvate + N-Acetyl-D-mannosamine in the cytosol. MNXR95296_c, no gene assigned.
- Pyruvate + L-Aspartate 4-semialdehyde => H+ + 2 H2O + 2,3-Dihydrodipicolinate in the cytosol. MNXR97394_c, encoded by Soil522|Soil522.peg.1098.
- H+ + NADPH + 2,3-Dihydrodipicolinate => NADP+ + 2,3,4,5-Tetrahydrodipicolinate in the cytosol. MNXR138232_c, encoded by Soil522|Soil522.peg.311.
- H2O + Succinyl-CoA + 2,3,4,5-Tetrahydrodipicolinate => CoA + N-Succinyl-2-L-amino-6-oxoheptanedioate in the cytosol. MNXR138858_c, no gene assigned.
- N-Succinyl-LL-2,6-diaminoheptanedioate + 2-Oxoglutarate <=> N-Succinyl-2-L-amino-6-oxoheptanedioate + L-Glutamate in the cytosol. MNXR104301_c, encoded by Soil522|Soil522.peg.5599.
- ATP + L-Glutamate + Dihydropteroate => H+ + 7,8-Dihydrofolate + ADP + Phosphate in the cytosol. MNXR138234_c, encoded by Soil522|Soil522.peg.2542.
- H+ + 7,8-Dihydrofolate + NADPH <=> NADP+ + 5,6,7,8-Tetrahydrofolate in the cytosol. MNXR97401_c, encoded by Soil522|Soil522.peg.2008.
- 10-Formyltetrahydrofolate + 5-Amino-1-(5-Phospho-D-ribosyl)imidazole-4-carboxamide <=> 5-Formamido-1-(5-phospho-D-ribosyl)imidazole-4-carboxamide + 5,6,7,8-Tetrahydrofolate in the cytosol. MNXR95639_c, encoded by Soil522|Soil522.peg.2282.
- 5-Formamido-1-(5-phospho-D-ribosyl)imidazole-4-carboxamide => IMP + H2O in the cytosol. MNXR100783_c, encoded by Soil522|Soil522.peg.2282.
- IMP + L-Aspartate + GTP => 2 H+ + GDP + N6-(1,2-Dicarboxyethyl)-AMP + Phosphate in the cytosol. MNXR95495_c, encoded by Soil522|Soil522.peg.1822 or Soil522|Soil522.peg.2330.
- N6-(1,2-Dicarboxyethyl)-AMP <=> AMP + Fumarate in the cytosol. MNXR95493_c, encoded by Soil522|Soil522.peg.2273.